2_gapfilling_blastp (AuReMe/MeneVal): L-lysine degradation X
Organism: an organism or community that the file does not name
3 reactions and 6 genes.

1. Lysine decarboxylase, constitutive
   L-lysine + H+ -> cadaverine + CO2  (cytosol)
   Genes: (c0224) or (c5140)

2. RXN0-7317
   cadaverine + 2-oxoglutarate <-> 5-aminopentanal + glutamate  (cytosol)
   Genes: c3828

3. RXN0-7318
   5-aminopentanal + NAD+ + H2O -> 5-aminopentanoate + NADH + 2 H+  (cytosol)
   Genes: (c0432) or (c3208) or (c1869)

Genes: c0224, c5140, c3828, c0432, c3208, c1869